One subsystem of Path2Models BMID000000141438, a genome-scale metabolic model of Rickettsia heilongjiangensis (strain ATCC VR-1524 / 054): 21 reactions and 12 genes.
The model assigns no subsystems; reactions are grouped by the KEGG pathway of their KEGG reaction, so a group may be only a fragment of its pathway. Arrows are two-way because the pipeline did not curate directions.

1. S-adenosyl-L-methionine:3-(all-trans-octaprenyl)benzene-1,2-diol 2-O-methyltransferase, EC 2.1.1.222, 2.1.1.64
   H(+) + 2-methoxy-6-(all-trans-octaprenyl)phenol + S-adenosyl-L-homocysteine <-> S-adenosyl-L-methionine + 3-(all-trans-octaprenyl)benzene-1,2-diol  (intracellular)
   Genes: Rh054_05290 or MetaCyc_GI4V_956_MONOMER

2. R04987, EC 1.14.13.-
   3-(all-trans-octaprenyl)benzene-1,2-diol + H2O + NADP(+) <-> H(+) + 2-octaprenylphenol + dioxygen + NADPH  (intracellular)
   Genes: Rh054_05725 or MetaCyc_GI4V_1033_MONOMER

3. 3-octaprenyl-4-hydroxybenzoate carboxy-lyase, EC 4.1.1.-
   H(+) + 4-hydroxy-3-octaprenylbenzoate <-> CO(2) + 2-octaprenylphenol  (intracellular)
   Genes: Rh054_04400 or Rh054_06915 or MetaCyc_GI4V_1235_MONOMER

4. 4-hydroxy-3-polyprenylbenzoate carboxy-lyase, EC 4.1.1.-
   H(+) + 4-Hydroxy-3-polyprenylbenzoate <-> CO(2) + 2-Polyprenylphenol  (intracellular)
   Genes: Rh054_04400 or Rh054_06915

5. 2-polyprenylphenol,NADPH:oxygen oxidoreductase (6-hydroxylating)
   H2O + NADP(+) + 2-Polyprenyl-6-hydroxyphenol <-> H(+) + dioxygen + 2-Polyprenylphenol + NADPH  (intracellular)
   Genes: Rh054_05725

6. R08775, EC 1.14.13.-
   H2O + NADP(+) + 2-Polyprenyl-3-methyl-5-hydroxy-6-methoxy-1,4-benzoquinone <-> H(+) + dioxygen + NADPH + 2-Polyprenyl-3-methyl-6-methoxy-1,4-benzoquinone  (intracellular)
   Genes: Rh054_01400

7. R08774, EC 2.1.1.201
   S-adenosyl-L-homocysteine + 2-Polyprenyl-3-methyl-6-methoxy-1,4-benzoquinone <-> S-adenosyl-L-methionine + 2-Polyprenyl-6-methoxy-1,4-benzoquinone  (intracellular)
   Genes: Rh054_05730

8. R08773, EC 1.14.13.-
   H2O + 2-Polyprenyl-6-methoxy-1,4-benzoquinone <-> dioxygen + 2-Polyprenyl-6-methoxyphenol  (intracellular)
   Genes: Rh054_04625

9. S-adenosyl-L-methionine:3-polyprenylcatechol 1-O-methyltransferase, EC 2.1.1.222
   H(+) + S-adenosyl-L-homocysteine + 2-Polyprenyl-6-methoxyphenol <-> S-adenosyl-L-methionine + 2-Polyprenyl-6-hydroxyphenol  (intracellular)
   Genes: Rh054_05290

10. R08781, EC 2.1.1.114, 2.1.1.64
   S-adenosyl-L-homocysteine + Ubiquinone <-> S-adenosyl-L-methionine + 2-Polyprenyl-3-methyl-5-hydroxy-6-methoxy-1,4-benzoquinone  (intracellular)
   Genes: Rh054_05290

11. R05614, EC 2.1.1.64
   H(+) + S-adenosyl-L-homocysteine + Ubiquinone-8 <-> S-adenosyl-L-methionine + 5-hydroxy-6-methoxy-3-methyl-2-octaprenyl-1,4-benzoquinone  (intracellular)
   Genes: Rh054_05290

12. R06859, EC 2.1.1.163
   H(+) + Phylloquinone + S-adenosyl-L-homocysteine <-> S-adenosyl-L-methionine + demethylphylloquinone  (intracellular)
   Genes: Rh054_05730

13. S-adenosyl-L-methione:demethylmenaquinone methyltransferase, EC 2.1.1.163
   H(+) + S-adenosyl-L-homocysteine + Menaquinone <-> S-adenosyl-L-methionine + 2-Demethylmenaquinone  (intracellular)
   Genes: Rh054_05730

14. methyltransferase, EC 2.1.1.163, 2.1.1.201
   H(+) + S-adenosyl-L-homocysteine + 2-Octaprenyl-3-methyl-6-methoxy-1,4-benzoquinone <-> S-adenosyl-L-methionine + 6-methoxy-2-octaprenyl-1,4-benzoquinone  (intracellular)
   Genes: Rh054_05730

15. R04989, EC 1.14.13.-
   2-methoxy-6-(all-trans-octaprenyl)phenol + dioxygen + NADPH <-> 6-methoxy-2-octaprenyl-1,4-benzoquinone + H2O + NADP(+)  (intracellular)
   Genes: Rh054_04625

16. R04984, EC 1.14.13.-
   H(+) + H2O + NADP(+) + 2-Hexaprenyl-3-methyl-5-hydroxy-6-methoxy-1,4-benzoquinone <-> H(+) + dioxygen + NADPH + 2-Hexaprenyl-3-methyl-6-methoxy-1,4-benzoquinone  (intracellular)
   Genes: Rh054_01400

17. L-tyrosine:2-oxoglutarate aminotransferase, EC 2.6.1.1, 2.6.1.5, 2.6.1.57, 2.6.1.9
   2-oxoglutarate + L-tyrosine zwitterion <-> 3-(4-hydroxyphenyl)pyruvate + L-glutamate  (intracellular)
   Genes: Rh054_00715

18. Polyisopentenylpyrolinate:4-hydroxybenzoate nonaprenyltransferase, EC 2.5.1.-, 2.5.1.39
   H(+) + diphosphate(3-) + 4-Hydroxy-3-polyprenylbenzoate <-> 4-hydroxybenzoate + all-trans-Polyprenyl diphosphate  (intracellular)
   Genes: Rh054_05825

19. all-trans-octaprenyl-diphosphate:4-hydroxybenzoate 3-octaprenyltransferase, EC 2.5.1.-, 2.5.1.39
   4-hydroxybenzoate + all-trans-Octaprenyl diphosphate <-> diphosphate(3-) + 4-hydroxy-3-octaprenylbenzoate  (intracellular)
   Genes: Rh054_05825

20. solanesyl-diphosphate:4-hydroxybenzoate nonaprenyltransferase, EC 2.5.1.39
   H(+) + diphosphate(3-) + nonaprenyl-4-hydroxybenzoate <-> 4-hydroxybenzoate + Solanesyl diphosphate  (intracellular)

21. R05616, EC 2.5.1.-, 2.5.1.39
   all-trans-Hexaprenyl diphosphate + 4-hydroxybenzoate <-> diphosphate(3-) + 3-hexaprenyl-4-hydroxybenzoate  (intracellular)

Genes: Rh054_05290, MetaCyc_GI4V_956_MONOMER, Rh054_05725, MetaCyc_GI4V_1033_MONOMER, Rh054_04400, Rh054_06915, MetaCyc_GI4V_1235_MONOMER, Rh054_05825, Rh054_05730, Rh054_01400, Rh054_04625, Rh054_00715

Subsystem: Ubiquinone and other terpenoid-quinone biosynthesis